pyruvate fermentation to (R)-acetoin I in an organism or community that the file does not name
Subsystem of LPlantarum (Anna-cell/mimeco), a genome-scale metabolic model of an organism or community that the file does not name. It holds 8 reactions and 6 genes.

reaction | equation | compartment | EC | gene rule | PMID
(R)-Acetoin:NAD+ oxidoreductase | NAD + (-)-acetoin <-> H+ + NADH + DTYL | cytosol | 1.1.1.303 | WP_003639044.1 | -
pyruvate:pyruvate acetaldehydetransferase (decarboxylating) | H+ + 2 Pyruvate -> CO2 + ALCTT | cytosol | 2.2.1.6, 4.1.3.18 | WP_003641101.1 or WP_003642936.1 or WP_003644083.1 or WP_063491211.1 | -
2-Acetolactate pyruvate-lyase (carboxylating) | ALCTT + TPP <-> Pyruvate + 2-Hydroxyethyl-ThPP | cytosol | 2.2.1.6, 4.1.3.18 | WP_003641101.1 or WP_003642936.1 or WP_003644083.1 or WP_063491211.1 | -
pyruvate:thiamin diphosphate acetaldehydetransferase (decarboxylating) | H+ + Pyruvate + TPP -> CO2 + 2-Hydroxyethyl-ThPP | cytosol | 2.2.1.6, 4.1.3.18 | WP_003639044.1 and (WP_003641101.1 or WP_003642936.1 or WP_003644083.1 or WP_063491211.1) and WP_022638187.1 | -
(S)-2-Aceto-2-hydroxybutanoate pyruvate-lyase (carboxylating) | 2-Hydroxyethyl-ThPP + 2-Oxobutyrate <-> TPP + 2-Aceto-2-hydroxybutanoate | cytosol | 2.2.1.6, 4.1.3.18 | WP_003641101.1 or WP_003642936.1 or WP_003644083.1 or WP_063491211.1 | -
(S)-2-Acetolactate pyruvate-lyase (carboxylating) | TPP + (2S)-2-hydroxy-2-methyl-3-oxobutanoate <-> Pyruvate + 2-Hydroxyethyl-ThPP | cytosol | 2.2.1.6, 4.1.3.18 | WP_003641101.1 or WP_003642936.1 or WP_003644083.1 or WP_063491211.1 | -
pyruvate:2-oxobutanoate acetaldehydetransferase (decarboxylating) | H+ + Pyruvate + 2-Oxobutyrate -> CO2 + 2-Aceto-2-hydroxybutanoate | cytosol | 2.2.1.6, 4.1.3.18 | WP_003641101.1 or WP_003642936.1 or WP_003644083.1 or WP_063491211.1 | -
pyruvate:pyruvate acetaldehydetransferase (decarboxylating) | H+ + 2 Pyruvate -> CO2 + (2S)-2-hydroxy-2-methyl-3-oxobutanoate | cytosol | 2.2.1.6, 4.1.3.18 | WP_003641101.1 or WP_003642936.1 or WP_003644083.1 or WP_063491211.1 | -